One subsystem of AGORA2 Escherichia coli KTE132, a genome-scale metabolic model of Escherichia coli KTE132, version 2.01: 38 reactions and 63 genes.

1. 6-phospho-beta-glucosidase, EC 3.2.1.86
   H2O + Salicin 6-phosphate => 2-(Hydroxymethyl)phenol + D-Glucose 6-phosphate  (cytosol)
   Genes: WP_000078766.1 or WP_001336277.1 or A1YI_RS01250 or WP_000110363.1 or A1YI_RS05855

2. alpha-D-Glucose 6-phosphate ketol-isomerase, EC 5.3.1.9
   D-Glucose 6-phosphate <=> beta-D-glucose 6-phosphate  (cytosol)
   Genes: WP_000789986.1 or A1YI_RS23720

3. beta-D-Glucose 6-phosphate ketol-isomerase, EC 5.3.1.9
   beta-D-glucose 6-phosphate <=> D-Fructose 6-phosphate  (cytosol)
   Genes: WP_000789986.1 or A1YI_RS23720

4. Phosphofructokinase, EC 2.7.1.11
   ATP + D-Fructose 6-phosphate => ADP + D-Fructose 1,6-bisphosphate + H+  (cytosol)
   Genes: 1182716.3.2466_23.peg or 1182716.3.5047_22.peg

5. Fructose-Bisphosphate Aldolase, EC 4.1.2.13
   D-Fructose 1,6-bisphosphate <=> Dihydroxyacetone phosphate + Glyceraldehyde 3-phosphate  (cytosol)
   Genes: 1182716.3.2944_4.peg or 1182716.3.3871_5.peg

6. Triose-Phosphate Isomerase, EC 5.3.1.1
   Dihydroxyacetone phosphate <=> Glyceraldehyde 3-phosphate  (cytosol)
   Genes: 1182716.3.5051_45.peg

7. Glyceraldehyde-3-Phosphate Dehydrogenase, EC 1.2.1.12, 1.2.1.59
   Glyceraldehyde 3-phosphate + NAD+ + phosphate <=> 3-Phospho-D-glyceroyl phosphate + H+ + NADH  (cytosol)

8. Acylphosphatase, EC 3.6.1.7
   3-Phospho-D-glyceroyl phosphate + H2O => 3-Phospho-D-glycerate + H+ + phosphate  (cytosol)
   Genes: A1YI_RS16605

9. Phosphoglycerate Kinase, EC 2.7.2.3
   3-Phospho-D-glycerate + ATP <=> 3-Phospho-D-glyceroyl phosphate + ADP  (cytosol)
   Genes: 1182716.3.3872_30.peg

10. Diphosphoglyceromutase, EC 5.4.2.4
   3-Phospho-D-glyceroyl phosphate <=> 2,3-bisphosphonato-D-glycerate(5-) + H+  (cytosol)
   Genes: A1YI_RS10340

11. Phosphoglycerate Mutase, EC 5.4.2.1, 5.4.2.11, 5.4.2.12
   D-Glycerate 2-phosphate <=> 3-Phospho-D-glycerate  (cytosol)
   Genes: 1182716.3.1270_33.peg or 1182716.3.4725_34.peg or 1182716.3.516_33.peg

12. Fructose-Bisphosphatase, EC 3.1.3.11
   D-Fructose 1,6-bisphosphate + H2O => D-Fructose 6-phosphate + phosphate  (cytosol)
   Genes: 1182716.3.343_8.peg or 1182716.3.3881_10.peg or 1182716.3.5057_10.peg

13. Glucose-6-Phosphate Isomerase, EC 5.3.1.9
   D-Glucose 6-phosphate <=> D-Fructose 6-phosphate  (cytosol)
   Genes: 1182716.3.51_27.peg

14. phosphoglucomutase, EC 5.4.2.2
   beta D-Glucose 1-phosphate <=> beta-D-glucose 6-phosphate  (cytosol)
   Genes: (WP_000775794.1 or A1YI_RS14280) or (A1YI_RS14280 or WP_000775794.1)

15. Phosphoglucomutase, EC 5.4.2.2, 5.4.2.5, 5.4.2.8
   D-Glucose 1-phosphate <=> D-Glucose 6-phosphate  (cytosol)
   Genes: (WP_001297249.1 or A1YI_RS18370) or (A1YI_RS14280 or WP_000775794.1)

16. Salicin 6 phosphate glucohydrolase, EC 3.2.1.86
   H2O + Salicin 6-phosphate => 2-(Hydroxymethyl)phenol + beta-D-glucose 6-phosphate  (cytosol)
   Genes: A1YI_RS06810 or (A1YI_RS01250 or A1YI_RS05855 or WP_000110363.1 or WP_000078766.1 or WP_001336277.1) or (WP_001336277.1 or WP_000078766.1 or A1YI_RS01250 or WP_000110363.1 or A1YI_RS05855)

17. Arbutin 6-phosphate glucohydrolase, EC 3.2.1.86
   Arbutin 6-phosphate + H2O => D-Glucose 6-phosphate + Hydroquinone  (cytosol)
   Genes: A1YI_RS01250 or A1YI_RS05855 or WP_000110363.1 or WP_000078766.1 or WP_001336277.1

18. Arbutin 6-phosphate glucohydrolase, EC 3.2.1.86
   Arbutin 6-phosphate + H2O => beta-D-glucose 6-phosphate + Hydroquinone  (cytosol)
   Genes: A1YI_RS06810 or (A1YI_RS05855 or WP_000110363.1 or A1YI_RS01250 or WP_000078766.1 or WP_001336277.1) or (WP_001336277.1 or WP_000078766.1 or A1YI_RS01250 or A1YI_RS05855 or WP_000110363.1)

19. alpha-D-Hexose 1-phosphate 1,6-phosphomutase
   alpha-D-Hexose 1-phosphate <=> alpha-D-Hexose 6-phosphate  (cytosol)
   Genes: WP_000775794.1 or A1YI_RS14280

20. alcohol dehydrogenase (ethanol), EC 1.1.1.1, 1.1.1.71
   Ethanol + NAD+ <=> Acetaldehyde + H+ + NADH  (cytosol)
   Genes: (A1YI_RS15410 or A1YI_RS19955 or A1YI_RS13480 or WP_000737348.1 or WP_000741518.1 or A1YI_RS22230 or A1YI_RS01985) or (A1YI_RS15410 or A1YI_RS22230 or A1YI_RS01985 or WP_000741518.1 or A1YI_RS13480 or WP_000737348.1 or A1YI_RS19955)

21. Aldehyde Dehydrogenase (Acetaldehyde, NAD), EC 1.2.1.3, 1.2.1.5
   Acetaldehyde + H2O + NAD+ => Acetate + 2 H+ + NADH  (cytosol)
   Genes: WP_000183980.1 or WP_000153502.1

22. Acetyl Coenzyme A Synthetase, EC 6.2.1.1
   Acetate + ATP + CoA => Acetyl-CoA + AMP + Diphosphate  (cytosol)
   Genes: WP_000078239.1 or A1YI_RS23490

23. pyruvate dehydrogenase (dihydrolipoamide) reversible, EC 2.3.1.12
   S-Acetyldihydrolipoamide + CoA <=> Acetyl-CoA + dihydrolipoamide  (cytosol)
   Genes: A1YI_RS21050

24. pyruvate dehydrogenase (dihydrolipoamide dehydrogenase), EC 1.8.1.4
   dihydrolipoamide + NAD+ => H+ + lipoamide + NADH  (cytosol)
   Genes: A1YI_RS21045 or A1YI_RS21045 or A1YI_RS20075

25. aldehyde dehydrogenase D glyceraldehyde NAD
   D-Glyceraldehyde + H2O + NAD+ => D-glycerate + 2 H+ + NADH  (cytosol)
   Genes: WP_000183980.1 or WP_000153502.1

26. 6-phospho-beta-glucosidase, EC 3.2.1.86
   6-Phospho-beta-D-glucosyl-(1,4)-D-glucose + H2O => D-Glucose 6-phosphate + D-glucose  (cytosol)
   Genes: (A1YI_RS01250 or A1YI_RS05855 or WP_000110363.1 or WP_001336277.1 or WP_000078766.1) or (A1YI_RS05855 or WP_000110363.1 or A1YI_RS01250 or WP_001336277.1 or WP_000078766.1)

27. aldose 1-epimerase (glucose), reversible, EC 5.1.3.3
   beta D-glucose <=> D-glucose  (cytosol)
   Genes: A1YI_RS18050 or A1YI_RS18035

28. Hexokinase (D-Glucose:ATP), EC 2.7.1.1, 2.7.1.2
   ATP + D-glucose => ADP + D-Glucose 6-phosphate + H+  (cytosol)
   Genes: WP_000170346.1 or A1YI_RS08490

29. Enolase, EC 4.2.1.11
   D-Glycerate 2-phosphate <=> H2O + Phosphoenolpyruvate  (cytosol)
   Genes: 1182716.3.3711_3.peg

30. Pyruvate Kinase, EC 2.7.1.40
   ADP + H+ + Phosphoenolpyruvate => ATP + Pyruvate  (cytosol)
   Genes: 1182716.3.2418_36.peg or 1182716.3.2606_36.peg

31. L-Lactate Dehydrogenase, EC 1.1.1.27
   L-lactate + NAD+ <=> H+ + NADH + Pyruvate  (cytosol)
   Genes: A1YI_RS01910 or A1YI_RS01910

32. phosphoenolpyruvate synthase, EC 2.7.9.2
   ATP + H2O + Pyruvate => AMP + 2 H+ + Phosphoenolpyruvate + phosphate  (cytosol)
   Genes: A1YI_RS12505 or WP_000069375.1

33. fructose-1-phosphate kinase, EC 2.7.1.56
   ATP + D-Fructose 1-phosphate => ADP + D-Fructose 1,6-bisphosphate + H+  (cytosol)
   Genes: ((A1YI_RS09520 or WP_000091263.1) and unknown gene) or (WP_000053415.1 or A1YI_RS18045)

34. Glucose-1-phosphatase, irreversible
   D-Glucose 1-phosphate + H2O => D-glucose + phosphate  (cytosol)
   Genes: WP_001554950.1 or A1YI_RS16440 or A1YI_RS14645

35. glucose-1-phosphate adenylyltransferase, EC 2.7.7.27
   ATP + D-Glucose 1-phosphate + H+ => ADP alpha-D-glucoside(2-) + Diphosphate  (cytosol)
   Genes: (WP_000253975.1 or A1YI_RS02825) and unknown gene

36. ATPD-glucose 6-phosphotransferase, EC 2.7.1.1
   ATP + beta D-glucose => ADP + beta-D-glucose 6-phosphate + H+  (cytosol)
   Genes: WP_000170346.1 or A1YI_RS08490

37. 3-Phospho-D-erythronate hydro-lyase
   3-Phospho-D-erythronate <=> H2O + Phosphoenol-4-deoxy-3-tetrulosonate  (cytosol)
   Genes: WP_001255628.1 or A1YI_RS09050

38. Phosphofructokinase, EC 2.7.1.11
   ATP + D-Tagatose 6-phosphate => ADP + H+ + D-Tagatose 1,6-biphosphate  (cytosol)
   Genes: (unknown gene and (A1YI_RS09520 or WP_000091263.1)) or A1YI_RS00300 or (WP_000053415.1 or A1YI_RS18045)

Genes: WP_000078766.1, WP_001336277.1, A1YI_RS01250, WP_000110363.1, A1YI_RS05855, A1YI_RS06810, WP_000078239.1, A1YI_RS23490, A1YI_RS16605, WP_000775794.1, A1YI_RS14280, A1YI_RS15410, A1YI_RS19955, A1YI_RS13480, WP_000737348.1, WP_000741518.1, A1YI_RS22230, A1YI_RS01985, WP_000183980.1, WP_000153502.1, A1YI_RS10340, 1182716.3.3711_3.peg, 1182716.3.2944_4.peg, 1182716.3.3871_5.peg, 1182716.3.343_8.peg, 1182716.3.3881_10.peg, 1182716.3.5057_10.peg, A1YI_RS09520, WP_000091263.1, WP_000053415.1, A1YI_RS18045, WP_001554950.1, A1YI_RS16440, A1YI_RS14645, WP_000789986.1, A1YI_RS23720, A1YI_RS18050, A1YI_RS18035, WP_000253975.1, A1YI_RS02825, WP_000170346.1, A1YI_RS08490, A1YI_RS01910, A1YI_RS21050, A1YI_RS21045, A1YI_RS20075, WP_001255628.1, A1YI_RS09050, 1182716.3.2466_23.peg, 1182716.3.5047_22.peg, A1YI_RS00300, 1182716.3.51_27.peg, 1182716.3.3872_30.peg, 1182716.3.1270_33.peg, 1182716.3.4725_34.peg, 1182716.3.516_33.peg, WP_001297249.1, A1YI_RS18370, A1YI_RS12505, WP_000069375.1, 1182716.3.2418_36.peg, 1182716.3.2606_36.peg, 1182716.3.5051_45.peg

Subsystem: Glycolysis/gluconeogenesis